One subsystem of Lactobacillus paraplantarum L-ZS9 (Tjmoutinho/Lactobacillus), a genome-scale metabolic model of Lactiplantibacillus paraplantarum: 6 reactions and 1 gene.
The model file names no subsystems; reactions are grouped by the subsystem or pathway that their identifiers have in BiGG, VMH, KEGG or MetaCyc, so a group may be only a fragment of its pathway.

- 4-Coumaroyl-CoA + Pelargonin <-> CoA + Pelargonidin 3-O-beta-D-glucoside 5-O-(6-coumaroyl-beta-D-glucoside) in the cytosol. hydroxycinnamoyl-CoA:anthocyanidin 3,5-diglucoside 5-O-glucoside-6'''-O-hydroxycinnamoyltransferase (EC 2.3.1.153), encoded by 60520_._3_._peg_._1766.
- Caffeoyl-CoA + Cyanin <-> CoA + Cyanidin 3-glucoside 5-caffeoylglucoside in the cytosol. hydroxycinnamoyl-CoA:anthocyanidin 3,5-diglucoside 5-O-glucoside-6'''-O-hydroxycinnamoyltransferase (EC 2.3.1.153), encoded by 60520_._3_._peg_._1766.
- Caffeoyl-CoA + Delphin <-> CoA + Delphinidin 3-glucoside 5-caffoyl-glucoside in the cytosol. hydroxycinnamoyl-CoA:anthocyanidin 3,5-diglucoside 5-O-glucoside-6'''-O-hydroxycinnamoyltransferase (EC 2.3.1.153), encoded by 60520_._3_._peg_._1766.
- 4-Coumaroyl-CoA + Delphin <-> CoA + Delphinidin 3-O-beta-D-glucoside 5-O-(6-coumaroyl-beta-D-glucoside) in the cytosol. hydroxycinnamoyl-CoA:anthocyanidin 3,5-diglucoside 5-O-glucoside-6'''-O-hydroxycinnamoyltransferase (EC 2.3.1.153), encoded by 60520_._3_._peg_._1766.
- Caffeoyl-CoA + Pelargonin <-> CoA + Pelargonidin 3-glucoside 5-caffeoylglucoside in the cytosol. hydroxycinnamoyl-CoA:anthocyanidin 3,5-diglucoside 5-O-glucoside-6'''-O-hydroxycinnamoyltransferase (EC 2.3.1.153), encoded by 60520_._3_._peg_._1766.
- 4-Coumaroyl-CoA + Cyanin <-> CoA + Cyanidin 3-O-beta-D-glucoside 5-O-(6-coumaroyl-beta-D-glucoside) in the cytosol. hydroxycinnamoyl-CoA:anthocyanidin 3,5-diglucoside 5-O-glucoside-6'''-O-hydroxycinnamoyltransferase (EC 2.3.1.153), encoded by 60520_._3_._peg_._1766.

Subsystem: Anthocyanin biosynthesis